Glycerophospholipid metabolism in Finegoldia magna (strain ATCC 29328)
Subsystem of Path2Models BMID000000141378, a genome-scale metabolic model of Finegoldia magna (strain ATCC 29328). It holds 12 reactions and 15 genes.
The model assigns no subsystems; reactions are grouped by the KEGG pathway of their KEGG reaction, so a group may be only a fragment of its pathway. Arrows are two-way because the pipeline did not curate directions.

- H(+) + NADH(2-) + glycerone phosphate <-> sn-glycerol 3-phosphate(2-) + NAD(+) in the intracellular. sn-Glycerol-3-phosphate:NAD+ 2-oxidoreductase (EC 1.1.1.261, 1.1.1.8, 1.1.1.94), encoded by FMG_0523.
- CoA + 1-acyl-sn-glycerol 3-phosphate <-> acyl-CoA + sn-glycerol 3-phosphate(2-) in the intracellular. acyl-CoA:sn-glycerol-3-phosphate 1-O-acyltransferase (EC 2.3.1.15), encoded by FMG_0850 or FMG_0853 or MetaCyc_GJ6M_904_MONOMER.
- a 1,2-diacylglycerol-3-phosphate + CoA <-> 1-acyl-sn-glycerol 3-phosphate + acyl-CoA in the intracellular. acyl-CoA:1-acyl-sn-glycerol-3-phosphate 2-O-acyltransferase (EC 2.3.1.51), encoded by FMG_0827 or MetaCyc_GJ6M_878_MONOMER.
- H(+) + NADPH + glycerone phosphate <-> NADP(+) + sn-glycerol 3-phosphate(2-) in the intracellular. sn-Glycerol-3-phosphate:NADP+ 2-oxidoreductase (EC 1.1.1.261, 1.1.1.94), encoded by FMG_0523 or MetaCyc_GJ6M_543_MONOMER.
- H(+) + CMP + 3-(3-sn-phosphatidyl)-sn-glycerol 1-phosphate <-> a CDP-diacylglycerol + sn-glycerol 3-phosphate(2-) in the intracellular. CDP-diacylglycerol:sn-glycerol-3-phosphate 3-phosphatidyltransferase (EC 2.7.8.5), encoded by FMG_0758 or MetaCyc_GJ6M_809_MONOMER.
- H(+) + diphosphate(3-) + a CDP-diacylglycerol <-> H(+) + a 1,2-diacylglycerol-3-phosphate + CTP(3-) in the intracellular. CTP:phosphatidate cytidyltransferase (EC 2.7.7.41), encoded by FMG_0728 or MetaCyc_GJ6M_779_MONOMER.
- H(+) + a 1,2-diacylglycerol-3-phosphate + ADP <-> ATP + 1,2-diacyl-sn-glycerol in the intracellular. ATP:1,2-diacylglycerol 3-phosphotransferase (EC 2.7.1.107), encoded by FMG_0734 or MetaCyc_GJ6M_785_MONOMER.
- 1,2-diacyl-sn-glycerol + phosphate <-> a 1,2-diacylglycerol-3-phosphate + H2O in the intracellular. 1,2-diacyl-sn-glycerol 3-phosphate phosphohydrolase (EC 3.1.3.4, 3.1.3.81), encoded by FMG_0734.
- H(+) + a 1,2-diacylglycerol-3-phosphate + CDP <-> 1,2-diacyl-sn-glycerol + CTP(3-) in the intracellular. CTP:1,2-diacyl-sn-glycerol 3-phosphotransferase (EC 2.7.1.174), encoded by FMG_0734.
- H(+) + CMP + a cardiolipin <-> a CDP-diacylglycerol + sn-glycerol 3-phosphate(2-) in the intracellular. CDP-diacylglycerol:phosphatidylglycerol 3-phosphatidyltransferase (EC 2.7.8.-, 2.7.8.5), encoded by FMG_1452 or MetaCyc_GJ6M_1512_MONOMER.
- alditol + a cardiolipin <-> 2 sn-glycerol 3-phosphate(2-) in the intracellular. R07390 (EC 2.7.8.-), encoded by FMG_1452 or MetaCyc_GJ6M_1512_MONOMER.
- H2O + 3-(3-sn-phosphatidyl)-sn-glycerol 1-phosphate <-> sn-glycerol 3-phosphate(2-) + phosphate in the intracellular. Phosphatidylglycerophosphate phosphohydrolase (EC 3.1.3.27), no gene assigned.

Genes: FMG_0827, MetaCyc_GJ6M_878_MONOMER, FMG_0850, FMG_0853, MetaCyc_GJ6M_904_MONOMER, FMG_0734, MetaCyc_GJ6M_785_MONOMER, FMG_0523, MetaCyc_GJ6M_543_MONOMER, FMG_0728, MetaCyc_GJ6M_779_MONOMER, FMG_0758, MetaCyc_GJ6M_809_MONOMER, FMG_1452, MetaCyc_GJ6M_1512_MONOMER